Pathway: Methane metabolism - Shigella flexneri Shi06HN006 (serotype Yv)
KEGG pathway sfs00680
Organism: Shigella flexneri Shi06HN006 (serotype Yv) (Prokaryotes > Bacteria > Enterobacteria > Shigella)
The steps and any description are KEGG's general ones. This genome's genes are matched to them by orthology.
Class: Metabolism > Energy metabolism

Methane is metabolized principally by methanotrophs and methanogens in the global carbon cycle. Methanotrophs consume methane as the only source of carbon, while methanogens produce methane as a metabolic byproduct. Methylotrophs, which are microorganisms that can obtain energy for growth by oxidizing one-carbon compounds, such as methanol and methane, are situated between methanotrophs and methanogens. Methanogens can obtain energy for growth by converting a limited number of substrates to methane under anaerobic conditions. Three types of methanogenic pathways are known: CO2 to methane, methanol to methane, and acetate to methane. Methanogens use 2-mercaptoethanesulfonate (CoM; coenzyme M) as the terminal methyl carrier in methanogenesis and have four enzymes for CoM biosynthesis. Coenzyme B-Coenzyme M heterodisulfide reductase (Hdr), requiring for the final reaction steps of methanogenic pathway, is divided into two types: cytoplasmic HdrABC in most methanogens and membrane-bound HdrED in Methanosarcina species. In methanotrophs and methyltrophs methane is oxidized to form formaldehyde, which is at the diverging point for further oxidation to CO2 for energy source and assimilation for biosynthesis. There are three pathways that convert formaldehyde to C2 or C3 compounds: serine pathway, ribulose monophosphate pathway, and xylulose monophosphate pathway. The first two pathways are found in prokaryotes and the third is found in yeast. As a special case of methylotrophs, various amines can be used as carbon sources in trimethylamine metabolism.

## Serine biosynthesis, glycerate-3P => serine (module M00020, complete in this genome)
1. 3-Phospho-D-glycerate => 3-Phosphonooxypyruvate. 3-Phospho-D-glycerate + NAD+ <=> 3-Phosphonooxypyruvate + NADH + H+ (R01513, EC 1.1.1.95). Catalysed by D-3-phosphoglycerate dehydrogenase / 2-oxoglutarate reductase: SFyv_4204.
2. 3-Phosphonooxypyruvate => O-Phospho-L-serine. O-Phospho-L-serine + 2-Oxoglutarate <=> 3-Phosphonooxypyruvate + L-Glutamate (R04173, EC 2.6.1.52). Catalysed by phosphoserine aminotransferase: SFyv_1272.
3. O-Phospho-L-serine => L-Serine. O-Phospho-L-serine + H2O <=> L-Serine + Orthophosphate (R00582, EC 3.1.3.3). Catalysed by phosphoserine phosphatase: SFyv_6417.

## Formaldehyde assimilation, xylulose monophosphate pathway (module M00344, partly present)
1. Formaldehyde => Glycerone. Reaction R01440. No gene is listed for this step.
2. Glycerone => Glycerone phosphate. Reaction R01011. No gene is listed for this step.
3. Glycerone phosphate <=> D-Fructose 1,6-bisphosphate. D-Fructose 1,6-bisphosphate <=> Glycerone phosphate + D-Glyceraldehyde 3-phosphate (R01068, EC 4.1.2.13). Catalysed by fructose-bisphosphate aldolase, class II: SFyv_4218; fructose-bisphosphate aldolase, class I: SFyv_3121.
4. D-Fructose 1,6-bisphosphate => D-Fructose 6-phosphate. D-Fructose 1,6-bisphosphate + H2O <=> D-Fructose 6-phosphate + Orthophosphate (R00762, EC 3.1.3.11). Catalysed by fructose-1,6-bisphosphatase II: SFyv_4232, SFyv_5787; fructose-1,6-bisphosphatase I: SFyv_6185.

## Further reactions
Glycine => L-Serine. 5,10-Methylenetetrahydrofolate + Glycine + H2O <=> Tetrahydrofolate + L-Serine (R00945, EC 2.1.2.1). Catalysed by glycine hydroxymethyltransferase: SFyv_3766.
2-Phospho-D-glycerate <=> Phosphoenolpyruvate. 2-Phospho-D-glycerate <=> Phosphoenolpyruvate + H2O (R00658, EC 4.2.1.11). Catalysed by enolase 1/2/3: SFyv_4055.
Phosphoenolpyruvate => Oxaloacetate. Orthophosphate + Oxaloacetate <=> H2O + Phosphoenolpyruvate + CO2 (R00345, EC 4.1.1.31). Catalysed by phosphoenolpyruvate carboxylase: SFyv_5838.
Oxaloacetate => (S)-Malate. (S)-Malate + NAD+ <=> Oxaloacetate + NADH + H+ (R00342, EC 1.1.1.37). Catalysed by malate dehydrogenase: SFyv_4749.
Acetate <=> Acetyl phosphate. ATP + Acetate <=> ADP + Acetyl phosphate (R00315, EC 2.7.2.1). Catalysed by acetate kinase: SFyv_3447.
Acetyl phosphate <=> Acetyl-CoA. Acetyl-CoA + Orthophosphate <=> CoA + Acetyl phosphate (R00230, EC 2.3.1.8). Catalysed by phosphate acetyltransferase: SFyv_3450.
Acetate <=> Acetyl-CoA. ATP + Acetate + CoA <=> AMP + Diphosphate + Acetyl-CoA (R00235, EC 6.2.1.1). Catalysed by acetyl-CoA synthetase: SFyv_5999.
(2R)-3-Sulfolactate => 3-Sulfopyruvate. (2R)-3-Sulfolactate + NAD+ <=> 3-Sulfopyruvate + NADH + H+ (R07136, EC 1.1.1.37). Catalysed by malate dehydrogenase: SFyv_4749.
D-Fructose 6-phosphate => D-Fructose 1,6-bisphosphate. ATP + D-Fructose 6-phosphate <=> ADP + D-Fructose 1,6-bisphosphate (R00756, EC 2.7.1.11). Catalysed by 6-phosphofructokinase 1: SFyv_5774; 6-phosphofructokinase 2: SFyv_2212.
L-Serine => 5,10-Methylenetetrahydromethanopterin. L-Serine + 5,6,7,8-Tetrahydromethanopterin <=> 5,10-Methylenetetrahydromethanopterin + Glycine + H2O (R09099, EC 2.1.2.1). Catalysed by glycine hydroxymethyltransferase: SFyv_3766.
2-Phospho-D-glycerate <=> 3-Phospho-D-glycerate (R01518, EC 5.4.2.11, 5.4.2.12). Catalysed by 2,3-bisphosphoglycerate-dependent phosphoglycerate mutase: SFyv_0766; 2,3-bisphosphoglycerate-independent phosphoglycerate mutase: SFyv_5280; 2,3-bisphosphoglycerate-dependent phosphoglycerate mutase: SFyv_6427.
Formate => CO2. Formate + NAD+ <=> H+ + CO2 + NADH (R00519, EC 1.17.1.9). Catalysed by formate dehydrogenase major subunit: SFyv_5736, SFyv_5737; formate dehydrogenase iron-sulfur subunit: SFyv_5734; formate dehydrogenase subunit gamma: SFyv_5733.
CO2 => Formate. CO2 + Hydrogen <=> Formate (R12754, EC 1.17.98.5). Catalysed by formate dehydrogenase (hydrogenase) / hydrogen-dependent carbon dioxide reductase: SFyv_6015.
Pyruvate => Phosphoenolpyruvate. ATP + Pyruvate + H2O <=> AMP + Phosphoenolpyruvate + Orthophosphate (R00199, EC 2.7.9.2). Catalysed by pyruvate, water dikinase: SFyv_2241.
S-Formylglutathione => Formate. S-Formylglutathione + H2O <=> Formate + Glutathione (R00527, EC 3.1.2.12). Catalysed by S-formylglutathione hydrolase: SFyv_3252.
Trimethylamine N-oxide => Trimethylamine. Trimethylamine + 2 Ferricytochrome c + H2O <=> Trimethylamine N-oxide + 2 Ferrocytochrome c + 2 H+ (R02560, EC 1.7.2.3). Catalysed by trimethylamine-N-oxide reductase (cytochrome c): SFyv_1409; trimethylamine-N-oxide reductase (cytochrome c): SFyv_2800.

## Other genes on the map
SFyv_1406: trimethylamine N-oxide reductase, cytochrome c-type subunit [K03532]
SFyv_1416: chaperone torD domain protein [K03533]
SFyv_2801: cytochrome C-type protein [K07821]

## Compounds on the reference map, across all species
CO2; Pyruvate; Acetyl-CoA; Acetate; Oxaloacetate; Glycine; Glyoxylate; Formate; L-Serine; Formaldehyde; Phosphoenolpyruvate; L-Tyrosine; D-Fructose 6-phosphate; Tetrahydrofolate; Glycerone phosphate; D-Glyceraldehyde 3-phosphate; Methanol; 5,10-Methylenetetrahydrofolate; (S)-Malate; Hydroxypyruvate; Glycerone; 3-Phospho-D-glycerate; D-Ribulose 5-phosphate; Methylamine; Acetyl phosphate; D-Xylulose 5-phosphate; CO; D-Glycerate; 2-Oxoadipate; D-Fructose 1,6-bisphosphate; Tyramine; Dimethylamine; Trimethylamine; Sulfoacetaldehyde; 2-Phospho-D-glycerate; Methanofuran; Coenzyme F420; Formylmethanofuran; O-Phospho-L-serine; S-Formylglutathione; N-Methyl-L-glutamate; Reduced coenzyme F420; Trimethylamine N-oxide; 5,6,7,8-Tetrahydromethanopterin; 5-Formyl-5,6,7,8-tetrahydromethanopterin; Methane; 3-Phosphonooxypyruvate; Coenzyme M; 2-(Methylthio)ethanesulfonate; 5,10-Methenyltetrahydromethanopterin; L-Malyl-CoA; 5,10-Methylenetetrahydromethanopterin; 5-Methyl-5,6,7,8-tetrahydromethanopterin; Coenzyme B; 5-Amino-6-(1-D-ribitylamino)uracil; Coenzyme M 7-mercaptoheptanoylthreonine-phosphate heterodisulfide; 3-Sulfopyruvate; D-arabino-Hex-3-ulose 6-phosphate; (2R)-O-Phospho-3-sulfolactate; (2R)-3-Sulfolactate; S-(Hydroxymethyl)glutathione; (R)-(Homo)2-citrate; 2-Oxopimelate; 2-Oxosuberate; 7-Oxoheptanoic acid; 7-Mercaptoheptanoic acid; 7-Mercaptoheptanoylthreonine; (-)-threo-Iso(homo)2-citrate; (R)-(Homo)3-citrate; (-)-threo-Iso(homo)3-citrate; 5-Methyl-H4SPT; Tetrahydrosarcinapterin; Coenzyme F420-3; Coenzyme F420-1; Coenzyme F420-0; 7,8-Didemethyl-8-hydroxy-5-deazariboflavin; (2S)-Lactyl-2-diphospho-5'-guanosine; (2S)-2-Phospholactate; cis-(Homo)2-aconitate; cis-(Homo)3-aconitate; gamma-Glutamyltyramine; (5-Formylfuran-3-yl)methyl phosphate; [5-(Aminomethyl)furan-3-yl]methyl phosphate; [5-(Aminomethyl)furan-3-yl]methyl diphosphate; (4-{4-[2-(gamma-L-Glutamylamino)ethyl]phenoxymethyl}furan-2-yl)methanamine; 5-Amino-5-(4-hydroxybenzyl)-6-(D-ribitylimino)-5,6-dihydrouracil; Dehydro coenzyme F420-0; Enolpyruvoyl-2-diphospho-5'-guanosine

## Modules complete in this genome
Serine biosynthesis, glycerate-3P => serine (M00020)

## Related pathways
Glycolysis / Gluconeogenesis; Pentose phosphate pathway; Glycine, serine and threonine metabolism; Lysine biosynthesis; Glyoxylate and dicarboxylate metabolism; Other carbon fixation pathways; Riboflavin metabolism; Folate biosynthesis; Nitrogen metabolism; Sulfur metabolism
